Organism: Mus musculus
Category: Metabolic

Summary
A triglyceride (TG, triacylglycerol, TAG, or triacylglyceride) is an ester derived from glycerol and three fatty acids. Triglycerides are the main constituents of body fat in humans and other animals, as well as vegetable fat. They are also present in the blood to enable the bidirectional transference of adipose fat and blood glucose from the liver, and are a major component of human skin oils (Wikipedia). De novo biosynthesis of triglycerides is also known as the phosphatidic acid pathway, and it is mainly associated with the liver and adipose tissue. All membrane-localized enzymes are coloured dark green in the image. First, dihydroxyacetone phosphate (or glycerone phosphate) from glycolysis is used by the cytosolic enzyme glycerol-3-phosphate dehydrogenase [NAD(+)] to synthesize sn-glycerol 3-phosphate. Second, the mitochondrial outer membrane enzyme glycerol-3-phosphate acyltransferase esterifies an acyl-group to the sn-1 position of sn-glycerol 3-phosphate to form 1-acyl-sn-glycerol 3-phosphate (lysophosphatidic acid or LPA). The next three steps are localized to the endoplasmic reticulum membrane. The enzyme 1-acyl-sn-glycerol-3-phosphate acyltransferase converts LPA into phosphatidic acid (1,2-diacyl-sn-glycerol 3-phosphate) by esterifying an acyl-group to the sn-2 position of the glycerol backbone. Next, magnesium-dependent phosphatidate phosphatase catalyzes the conversion of phosphatidic acid into diacylglycerol. Last, the enzyme diacylglycerol O-acyltransferase synthesizes triacylglycerol from diacylglycerol and a fatty acyl-CoA.

Proteins
Diacylglycerol O-acyltransferase 1 (Dgat1, Q9Z2A7); Glycerol-3-phosphate acyltransferase 1, mitochondrial (Gpam, Q61586); Phosphatidate phosphatase LPIN1 (Lpin1, Q91ZP3); 1-acyl-sn-glycerol-3-phosphate acyltransferase beta (Agpat2, Q8K3K7); Glycerol-3-phosphate dehydrogenase [NAD(+)], cytoplasmic (Gpd1, P13707)

Metabolites
Coenzyme A; DG(14:0/18:1(9Z)/0:0); Dihydroxyacetone phosphate; Glycerol 3-phosphate; Hydrogen Ion; LPA(14:0/0:0); NAD; NADH; Nervonoyl-CoA; Oleoyl-CoA; PA(14:0/18:1(9Z)); Phosphate; TG(14:0/18:1(9Z)/24:1(15Z)); Tetradecanoyl-CoA; Water

Reactions and transport
1. NADH + Dihydroxyacetone phosphate + Hydrogen Ion => NAD + Glycerol 3-phosphate; enzyme: Glycerol-3-phosphate dehydrogenase [NAD(+)], cytoplasmic (Gpd1)
2. Tetradecanoyl-CoA + Glycerol 3-phosphate => Coenzyme A + LPA(14:0/0:0); enzyme: Glycerol-3-phosphate acyltransferase 1, mitochondrial (Gpam)
3. Transport: LPA(14:0/0:0) [Mitochondrial Outer Membrane] => LPA(14:0/0:0) [Endoplasmic Reticulum Membrane]
4. Oleoyl-CoA + LPA(14:0/0:0) => Coenzyme A + PA(14:0/18:1(9Z)); enzyme: 1-acyl-sn-glycerol-3-phosphate acyltransferase beta (Agpat2)
5. Water + PA(14:0/18:1(9Z)) => DG(14:0/18:1(9Z)/0:0) + Phosphate; enzyme: Phosphatidate phosphatase LPIN1 (Lpin1)
6. Nervonoyl-CoA + DG(14:0/18:1(9Z)/0:0) => Coenzyme A + TG(14:0/18:1(9Z)/24:1(15Z)); enzyme: Diacylglycerol O-acyltransferase 1 (Dgat1)

Linked pathways
Glycolysis via Dihydroxyacetone phosphate

Pathway: De Novo Triacylglycerol Biosynthesis TG(14:0/18:1(9Z)/24:1(15Z)) (SMP0064104, PW065114)